FNEB6-bin-2_model_KBase_model (celawson87/reverseEcology): Valine, leucine and isoleucine biosynthesis
Organism: an organism or community that the file does not name
10 reactions and 7 genes.
The model file names no subsystems; reactions are grouped by the subsystem or pathway that their identifiers have in BiGG, VMH, KEGG or MetaCyc, so a group may be only a fragment of its pathway.

1. acetyl CoA 3 methyl 2 oxobutanoate C acetyltransferase thioester hydrolysing carboxymethyl forming, EC 2.3.3.13, 4.1.3.12
   H2O + Acetyl-CoA + 3-Methyl-2-oxobutanoate => CoA + H+ + 2-Isopropylmalate  (cytosol_0)
   Genes: FNEB6-bin-2.genome.CDS.3566

2. 2-Isopropylmalate hydro-lyase, EC 4.2.1.33
   2-Isopropylmalate <=> H2O + 2-Isopropylmaleate  (cytosol_0)
   Genes: ((FNEB6-bin-2.genome.CDS.3489)) or ((FNEB6-bin-2.genome.CDS.3490)) or ((FNEB6-bin-2.genome.CDS.3489) and (FNEB6-bin-2.genome.CDS.3490))

3. 3-Isopropylmalate hydro-lyase, EC 4.2.1.33
   3-Isopropylmalate <=> H2O + 2-Isopropylmaleate  (cytosol_0)
   Genes: ((FNEB6-bin-2.genome.CDS.3489)) or ((FNEB6-bin-2.genome.CDS.3490)) or ((FNEB6-bin-2.genome.CDS.3490) and (FNEB6-bin-2.genome.CDS.3489))

4. (S)-2-Aceto-2-hydroxybutanoate:NADP+ oxidoreductase (isomerizing), EC 1.1.1.86, 5.4.99.3
   2-Aceto-2-hydroxybutanoate <=> (R)-3-Hydroxy-3-methyl-2-oxopentanoate  (cytosol_0)
   Genes: ((FNEB6-bin-2.genome.CDS.2954)) or ((FNEB6-bin-2.genome.CDS.2954))

5. 2 3 Dihydroxy 3 methylpentanoate NADP oxidoreductase isomerizing, EC 1.1.1.86
   NADP + 2,3-Dihydroxy-3-methylvalerate <=> NADPH + H+ + (R)-3-Hydroxy-3-methyl-2-oxopentanoate  (cytosol_0)
   Genes: ((FNEB6-bin-2.genome.CDS.2954)) or ((FNEB6-bin-2.genome.CDS.2954))

6. 3-Isopropylmalate:NAD+ oxidoreductase, EC 1.1.1.85
   NAD + 3-Isopropylmalate <=> NADH + H+ + 2-isopropyl-3-oxosuccinate  (cytosol_0)
   Genes: ((FNEB6-bin-2.genome.CDS.2956)) or ((FNEB6-bin-2.genome.CDS.2956))

7. 2-Oxo-4-methyl-3-carboxypentanoate decarboxylation
   H+ + 2-isopropyl-3-oxosuccinate => CO2 + 4MOP  (cytosol_0)
   Genes: FNEB6-bin-2.genome.CDS.2956

8. 2 3 Dihydroxy 3 methylpentanoate hydro lyase, EC 4.2.1.9
   2,3-Dihydroxy-3-methylvalerate => H2O + 3MOP  (cytosol_0)
   Genes: FNEB6-bin-2.genome.CDS.2836 or FNEB6-bin-2.genome.CDS.2951

9. 2R 3S 3 methylmalate NAD oxidoreductase, EC 1.1.1.85
   NADH + CO2 + 2-Oxobutyrate <=> NAD + D-erythro-3-Methylmalate  (cytosol_0)
   Genes: FNEB6-bin-2.genome.CDS.2956

10. 2 3 Dihydroxy 3 methylbutanoate NADP oxidoreductase isomerizing, EC 1.1.1.86
   NADP + 2,3-Dihydroxy-isovalerate <=> NADPH + H+ + 2-Oxo-3-hydroxyisovalerate  (cytosol_0)
   Genes: ((FNEB6-bin-2.genome.CDS.2954)) or ((FNEB6-bin-2.genome.CDS.2954))